B_thetaiotaomicron_VPI5482 (cumbof/muODE): pentose phosphate pathway (non-oxidative branch) II
Organism: an organism or community that the file does not name
19 reactions and 9 genes.

1. diphosphate:D-fructose-6-phosphate 1-phosphotransferase, EC 2.7.1.90
   PPi + D-fructose-6-phosphate → H+ + Phosphate + D-fructose-1,6-bisphosphate  (cytosol)
   Genes: NC_004663_1_1135 or NC_004663_1_2118 or NC_004663_1_314 or NC_004663_1_3441

2. D-fructose-1,6-bisphosphate D-glyceraldehyde-3-phosphate-lyase (glycerone-phosphate-forming), EC 4.1.2.13
   D-fructose-1,6-bisphosphate ⇌ Glycerone-phosphate + Glyceraldehyde3-phosphate  (cytosol)
   Genes: NC_004663_1_1139 or NC_004663_1_1701 or NC_004663_1_1734

3. Sedoheptulose 1,7-bisphosphate D-glyceraldehyde-3-phosphate-lyase, EC 4.1.2.13
   Sedoheptulose 1,7-bisphosphate ⇌ Glycerone-phosphate + D-Erythrose4-phosphate  (cytosol)
   Genes: NC_004663_1_1139 or NC_004663_1_1701 or NC_004663_1_1734

4. D-Fructose 1-phosphate D-glyceraldehyde-3-phosphate-lyase, EC 4.1.2.13
   D-fructose-1-phosphate ⇌ Glycerone-phosphate + D-Glyceraldehyde  (cytosol)
   Genes: NC_004663_1_1139 or NC_004663_1_1701 or NC_004663_1_1734

5. beta-D-fructose-1,6-bisphosphate D-glyceraldehyde-3-phosphate-lyase (glycerone-phosphate-forming), EC 4.1.2.13
   1,6-di-O-phosphonato-beta-D-fructofuranose ⇌ Glycerone-phosphate + Glyceraldehyde3-phosphate  (cytosol)
   Genes: NC_004663_1_1139 or NC_004663_1_1701 or NC_004663_1_1734

6. D-Fructose 6-phosphate:D-glyceraldehyde-3-phosphate glycolaldehyde transferase, EC 2.2.1.1
   D-fructose-6-phosphate + Glyceraldehyde3-phosphate ⇌ D-Xylulose5-phosphate + D-Erythrose4-phosphate  (cytosol)
   Genes: NC_004663_1_355

7. D-Ribulose-5-phosphate 3-epimerase, EC 5.1.3.1
   D-Ribulose5-phosphate ⇌ D-Xylulose5-phosphate  (cytosol)
   Genes: NC_004663_1_4048

8. Sedoheptulose-7-phosphate:D-glyceraldehyde-3-phosphate glycolaldehyde transferase, EC 2.2.1.1
   Glyceraldehyde3-phosphate + Sedoheptulose7-phosphate ⇌ ribose-5-phosphate + D-Xylulose5-phosphate  (cytosol)
   Genes: NC_004663_1_355

9. D-ribose-5-phosphate aldose-ketose-isomerase, EC 5.3.1.6
   ribose-5-phosphate ⇌ D-Ribulose5-phosphate  (cytosol)

10. D-ribose-5-phosphate aldose-ketose-isomerase, EC 5.3.1.6
   alpha-D-Ribose 5-phosphate ⇌ D-Ribulose5-phosphate  (cytosol)

11. sedoheptulose-7-phosphate:D-glyceraldehyde-3-phosphate glycolaldehydetransferase, EC 2.2.1.1
   ribose-5-phosphate + Aminofructose 6-phosphate ⇌ Sedoheptulose7-phosphate + Iminoerythrose 4-phosphate  (cytosol)
   Genes: NC_004663_1_355

12. D-Sedoheptulose-7-phosphate:thiamin diphosphate glycolaldehydetransferase, EC 2.2.1.1
   TPP + Sedoheptulose7-phosphate ⇌ ribose-5-phosphate + 2-(1,2-Dihydroxyethyl)-TPP  (cytosol)
   Genes: NC_004663_1_355

13. D-xylulose-5-phosphate:thiamin diphosphate glycolaldehydetransferase, EC 2.2.1.1
   TPP + D-Xylulose5-phosphate ⇌ Glyceraldehyde3-phosphate + 2-(1,2-Dihydroxyethyl)-TPP  (cytosol)
   Genes: NC_004663_1_355

14. Sedoheptulose-7-phosphate:D-glyceraldehyde-3-phosphate glycolaldehyde transferase, EC 2.2.1.1
   Glyceraldehyde3-phosphate + Sedoheptulose7-phosphate ⇌ D-Xylulose5-phosphate + alpha-D-Ribose 5-phosphate  (cytosol)
   Genes: NC_004663_1_355

15. beta-D-Fructose 6-phosphate:D-glyceraldehyde-3-phosphate glycolaldehyde transferase, EC 2.2.1.1
   Glyceraldehyde3-phosphate + 6-O-phosphonato-beta-D-fructofuranose ⇌ D-Xylulose5-phosphate + D-Erythrose4-phosphate  (cytosol)
   Genes: NC_004663_1_355

16. sedoheptulose-7-phosphate:D-glyceraldehyde-3-phosphate glycolaldehydetransferase, EC 2.2.1.1
   Aminofructose 6-phosphate + alpha-D-Ribose 5-phosphate ⇌ Sedoheptulose7-phosphate + Iminoerythrose 4-phosphate  (cytosol)
   Genes: NC_004663_1_355

17. D-Sedoheptulose-7-phosphate:thiamin diphosphate glycolaldehydetransferase, EC 2.2.1.1
   TPP + Sedoheptulose7-phosphate ⇌ 2-(1,2-Dihydroxyethyl)-TPP + alpha-D-Ribose 5-phosphate  (cytosol)
   Genes: NC_004663_1_355

18. diphosphate:beta-D-fructose-6-phosphate 1-phosphotransferase, EC 2.7.1.90
   PPi + 6-O-phosphonato-beta-D-fructofuranose → H+ + Phosphate + 1,6-di-O-phosphonato-beta-D-fructofuranose  (cytosol)
   Genes: NC_004663_1_1135 or NC_004663_1_2118 or NC_004663_1_314 or NC_004663_1_3441

19. Ribulose Phosphate 3 Epimerase, EC 5.1.3.1
   L-ribulose-5-phosphate ⇌ L-Xylulose 5-phosphate  (cytosol)
   Genes: NC_004663_1_4048

Genes: NC_004663_1_1135, NC_004663_1_2118, NC_004663_1_314, NC_004663_1_3441, NC_004663_1_355, NC_004663_1_1139, NC_004663_1_1701, NC_004663_1_1734, NC_004663_1_4048